One subsystem of Achromobacter xylosoxidans GCF_001541435.1 (cristalzucsd/Achromobacter_xylosoxidans), a genome-scale metabolic model of Achromobacter xylosoxidans: 6 reactions and 8 genes.
The model file names no subsystems; reactions are grouped by the subsystem or pathway that their identifiers have in BiGG, VMH, KEGG or MetaCyc, so a group may be only a fragment of its pathway.

reaction | equation | compartment | EC | gene rule | PMID
Methylglyoxal synthase | Dihydroxyacetone phosphate → Phosphate + Methylglyoxal | cytoplasm | 4.2.3.3 | G_WP_020928321__46__1 [WP_020928321.1] | -
Lactoylglutathione lyase | Reduced glutathione + Methylglyoxal → (R)-S-Lactoylglutathione | cytoplasm | 4.4.1.5 | gloA [WP_006388855.1] | -
Hydroxyacylglutathione hydrolase | (R)-S-Lactoylglutathione + H2O → H+ + Reduced glutathione + D-Lactate | cytoplasm | 3.1.2.6 | gloB [WP_020925188.1] | -
Aldose reductase (methylglyoxal) | H+ + Methylglyoxal + NADPH → NADP+ + Acetol cytosol | cytoplasm | 1.1.1.- | G_WP_053499230__46__1 [WP_053499230.1] or I6I48_RS16650 [WP_045953102.1] or G_WP_006383913__46__1 [WP_006383913.1] | -
Aldose reductase (methylglyoxal) (nadh) | H+ + Methylglyoxal + NADH → NAD+ + Acetol cytosol | cytoplasm | - | I6I48_RS30430 [WP_081089666.1] | -
D-Lactaldehyde:NAD+ 1-oxidoreductase | H+ + Methylglyoxal + NADH → NAD+ + D-Lactaldehyde | cytoplasm | 1.1.1.79, 1.1.1.78 | G_WP_060721635__46__1 [WP_060721635.1] | -

Subsystem: Methylglyoxal Metabolism